Generic genome-scale metabolic model of Homo sapiens (QuantitativeBiology/ai-hackathon-humangem): Butanoate metabolism
Organism: Homo sapiens
12 reactions and 16 genes.

1. phosphoglycerate dehydrogenase ((R)-2-hydroxyglutarate), EC 1.1.1.399
   AKG + H+ + NADH -> NAD+ + (R)-2-hydroxyglutarate  (cytosol)
   Genes: PHGDH
   Evidence: PMID 25406093
   Rhea 49614, 49612; KEGG R11337; MetaNetX MNXR114634

2. Acetoacetate:CoA ligase (AMP-forming), EC 6.2.1.16
   acetoacetate + ATP + CoA -> acetoacetyl-CoA + AMP + PPi  (cytosol)
   Genes: AACS
   Evidence: PMID 4073493
   Rhea 16118, 16117; KEGG R01357; MetaNetX MNXR190484

3. acetyl-CoA:acetyl-CoA C-acetyltransferase, EC 2.3.1.9
   acetoacetyl-CoA + CoA <-> 2 acetyl-CoA  (cytosol)
   Genes: ACAT2
   Evidence: PMID 10064897, 10806397, 1121274, 11330060, 15733928, 1679347, 16927236, 17236799, 1735445, 1979337, 3194209, 6131897, 6378901, 7911016, 8241273
   Rhea 21039, 21036; KEGG R00238; MetaNetX MNXR190494

4. butanoyl-CoA:electron-transfer flavoprotein 2,3-oxidoreductase, EC 1.3.8.7
   butyryl-CoA + FAD -> crotonyl-CoA + FADH2  (mitochondria)
   Genes: ACADS or ACADSB
   Evidence: PMID 13295225, 3597357
   Rhea 30731, 24004; KEGG R01175; MetaNetX MNXR198770

5. (3R)-3-hydroxybutanoyl-CoA hydro-lyase, EC 4.2.1.55
   (R)-3-hydroxybutanoyl-CoA <-> crotonyl-CoA + H2O  (mitochondria)
   Genes: ECHDC2
   Rhea 17849; KEGG R03027; MetaNetX MNXR197862

6. (R)-3-Hydroxybutanoate:NAD+ oxidoreductase, EC 1.1.1.30
   (R)-3-hydroxybutanoate + NAD+ <-> acetoacetate + H+ + NADH  (mitochondria)
   Genes: BDH1 or BDH2
   Evidence: PMID 1639787, 3355176, 3705199, 475768, 719045, 7686368, 8608144, 8679568
   Rhea 20524, 20521; KEGG R01361; MetaNetX MNXR96232

7. hydroxymethylglutaryl-CoA synthase (acetoacetyl-CoA), EC 2.3.3.10
   acetoacetyl-CoA + acetyl-CoA + H2O -> CoA + H+ + HMG-CoA  (peroxisome)
   Evidence: PMID 11087424, 11108725, 1358203, 7893153
   Rhea 10188; KEGG R01978; MetaNetX MNXR145223

8. 2-hydroxybutyrate:NAD+ oxidoreductase, EC 1.1.1.27
   2-hydroxybutyrate + NAD+ <-> 2-oxobutyrate + H+ + NADH  (cytosol)
   Genes: LDHA or LDHB or LDHC or LDHAL6A
   Evidence: PMID 26014429, 26059096
   Rhea 36371; KEGG R01000; MetaNetX MNXR198547

9. (R)-2-hydroxyglutarate:FAD oxidoreductase (D2HGDH), EC 1.1.99.39
   FAD + (R)-2-hydroxyglutarate -> AKG + FADH2  (mitochondria)
   Genes: D2HGDH
   Evidence: PMID 15070399, 16037974, 31349060, 33431826
   Rhea 57169, 57168; MetaNetX MNXR170869

10. 2-oxoglutarate reductase ((S)-2-hydroxyglutarate-forming), mitochondrial
   AKG + H+ + NADH -> NAD+ + (S)-2-hydroxyglutarate  (mitochondria)
   Genes: MDH2
   Evidence: PMID 17603759, 26212716, 27510037, 28263965, 42162436
   Rhea 57174, 57172; MetaNetX MNXR152921

11. (S)-2-hydroxyglutarate:ubiquinone oxidoreductase, EC 1.1.99.2
   ubiquinone + (S)-2-hydroxyglutarate -> AKG + ubiquinol  (mitochondria)
   Genes: L2HGDH
   Evidence: PMID 15548604, 16005139, 17603759, 42203459, 42162436
   Rhea 58665, 58664; KEGG R12217; MetaNetX MNXR171165
   Note: Electron acceptor written as ubiquinone (shown in vitro for Drosophila L2HGDH, PMID:42203459); in human cells L2HGDH also works with a fully reduced CoQ pool (PMID:42162436), so the physiological acceptor may be another or several.

12. 2-oxoglutarate reductase ((S)-2-hydroxyglutarate-forming), cytosolic
   AKG + H+ + NADH -> NAD+ + (S)-2-hydroxyglutarate  (cytosol)
   Genes: LDHA or MDH1
   Evidence: PMID 26212717, 28263965, 27510037, 34012073, 17603759
   Rhea 57174, 57172; MetaNetX MNXR152921

Genes: L2HGDH, PHGDH, ACAT2, AACS, ACADS, ACADSB, BDH1, BDH2, LDHA, LDHB, LDHC, LDHAL6A, ECHDC2, D2HGDH, MDH2, MDH1